A KEGG organism pathway
Organism: Agrobacterium tumefaciens Ach5 (Prokaryotes > Bacteria > Alphaproteobacteria > Agrobacterium)
Genes are placed on KEGG's reference pathway by orthology. The organism may not use every step.

[Interactions and regulation (reference wiring, genes placed by orthology)]
Orthophosphate is linked to Ach5_03900 [phoR] (relation type not given).
Ach5_03900 [phoR] activates phoB by phosphorylation.
Potassium cation is linked to envZ (relation type not given).
envZ activates petR by phosphorylation.
Potassium cation activates kdpD.
kdpD activates kdpE by phosphorylation.
kdpE induces expression of kdpA, kdpB and kdpC.
Ach5_23340 [tctE] activates Ach5_23350 [tctD] by phosphorylation.
Ach5_23350 [tctD] induces expression of Ach5_23390 [tctA]/Ach5_49290 [tctA]/Ach5_01050 [tctA], Ach5_23380 [tctB]/Ach5_01040 [tctB] and Ach5_23370 [tctC]/Ach5_01030 [tctC].
glnD activates glnB.
glnB activates ntrB.
ntrB activates ntrC by phosphorylation.
ntrC induces expression of glnA.
Nitrogen is linked to ntrB and ntrY (relation type not given).
ntrY activates ntrX by phosphorylation.
Succinate/(S)-Malate/L-Aspartate is linked to dctB/Ach5_01010 [dctB] (relation type not given).
dctB/Ach5_01010 [dctB] activates dctD by phosphorylation.
dctD induces expression of dctA.
chvG activates chvI by phosphorylation.
The complex of cheA + mcp group (mcp, mcpC, mcpV, mclA, mcpA, mcpG, Ach5_51660 [mcp], Ach5_35150 [mcp], Ach5_03480 [mcp], Ach5_04400 [mcp], Ach5_29340 [mcp], Ach5_22300 [mcp], Ach5_47910 [mcp], Ach5_48660 [mcp], Ach5_23470 [mcp], Ach5_32150 [mcp], Ach5_40140 [mcp]) + cheW activates cheY and cheB/Ach5_28340 [cheBR] by phosphorylation.
cheB/Ach5_28340 [cheBR] inhibits mcp group by demethylation.
cheR/Ach5_28340 [cheBR] activates mcp group by methylation.
divJ activates pleD and divK by phosphorylation.
divK activates pleC/Ach5_09060 [pleC].
divK indirectly inhibits Ach5_12600 [cckA].
Ach5_12600 [cckA] activates Ach5_23050 [chpT] by phosphorylation.
Ach5_23050 [chpT] inhibits cpdR/Ach5_34500 [cpdR] by phosphorylation.
Ach5_23050 [chpT] activates ctrA by phosphorylation.
pleC/Ach5_09060 [pleC] activates pleD by phosphorylation.
pleD is linked to 3',5'-Cyclic diGMP (relation type not given).
Ach5_24230 [rpfG] acts indirectly on rpoN.
actS activates actR by phosphorylation.
actR induces expression of cy2/cycM/Ach5_38080 [CYC], fbcF, fbcB, fbcC, fixN, fixO, fixQ, fixP, cydA, cydB and Ach5_38710 [cydX].

[Genes]
Ach5_03900: two component sensor kinase [K07636; EC 2.7.13.3]
phoB (Ach5_03960): two-component system, OmpR family, phosphate regulon response regulator PhoB [K07657]
pstS (Ach5_03910): phosphate transport system substrate-binding protein [K02040]
envZ (Ach5_20840): two component sensor kinase [K07638; EC 2.7.13.3]
petR (Ach5_20830): two component response regulator [K07659]
Ach5_19300: htrA family protein [K04771; EC 3.4.21.107]
dop (Ach5_09000): serine protease DO-like protease [K04771; EC 3.4.21.107]
Ach5_31230: HlyD family secretion protein [K07799]
Ach5_44800: hypothetical protein [K02406]
Ach5_04680: flagellar hook associated protein [K02406]
Ach5_04690: flagellar hook associated protein [K02406]
fliC (Ach5_04700): flagellin [K02406]
flaD (Ach5_04910): flagellin protein FlaD [K02406]
motA (Ach5_04850): flagellar motor protein MotA [K02556]
kdpD (Ach5_35780): two component sensor kinase [K07646; EC 2.7.13.3]
kdpE (Ach5_35770): two component response regulator [K07667]
kdpA (Ach5_35820): potassium-transporting ATPase subunit A [K01546]
kdpB (Ach5_35800): potassium-transporting ATPase subunit B [K01547; EC 7.2.2.6]
kdpC (Ach5_35790): potassium-transporting ATPase subunit C [K01548]
Ach5_23340: two component sensor kinase [K07649; EC 2.7.13.3]
Ach5_23350: two component response regulator [K07774]
Ach5_23390: tripartite tricarboxylate transporter TctA [K07793]
Ach5_49290: hypothetical protein [K07793]
Ach5_01050: hypothetical protein [K07793]
Ach5_23380: C4-dicarboxylate ABC transporter [K07794]
Ach5_01040: membrane protein [K07794]
Ach5_23370: C4-dicarboxylate ABC transporter substrate-binding protein [K07795]
Ach5_01030: hypothetical protein [K07795]
cox15 (Ach5_11500): cytochrome oxidase assembly factor [K02259; EC 1.17.99.9]
dnaA (Ach5_03000): chromosomal replication initiator protein DnaA [K02313]
Ach5_23900: lysyl-tRNA synthetase [K14205; EC 2.3.2.3]
chvG (Ach5_00320): two component sensor kinase [K14980; EC 2.7.13.3]
chvI (Ach5_00330): two component response regulator [K14981]
citE (Ach5_26720): citrate lyase beta subunit [K01644; EC 4.1.3.34]
ampC (Ach5_29100): beta-lactamase [K01467; EC 3.5.2.6]
desA (Ach5_35920): fatty acid desaturase [K10255; EC 1.14.19.23, 1.14.19.45]
pilA (Ach5_33710): fimbriae associated protein [K02651]
ctpA (Ach5_02060): component of type IV pilus, pilin subunit [K02651]
ctpC (Ach5_02040): component of type IV pilus, CtpC [K02279]
ctpD (Ach5_02030): component of type IV pilus, CtpD [K02280]
ctpF (Ach5_02010): component of type IV pilus, CtpF [K02282]
ctpG (Ach5_02000): component of type IV pilus, CtpG [K02283; EC 7.4.2.8]
ctpH (Ach5_01990): component of type IV pilus, CtpH [K12510]
ctpI (Ach5_01980): component of type IV pilus, CtpI [K12511]
Ach5_15410: membrane protein [K27080]
glnD (Ach5_03210): uridylyltransferase/uridylyl-removing enzyme UTase [K00990; EC 2.7.7.59]
glnB (Ach5_16960): nitrogen regulatory protein PII [K04751]
ntrB (Ach5_13110): two component sensor kinase [K07708; EC 2.7.13.3]
ntrC (Ach5_13120): two component response regulator [K07712]
glnA (Ach5_16970): glutamine synthetase [K01915; EC 6.3.1.2]
glnA (Ach5_01770): glutamine synthetase [K01915; EC 6.3.1.2]
glnA (Ach5_20250): glutamine synthetase [K01915; EC 6.3.1.2]
glnA (Ach5_05270): glutamine synthetase [K01915; EC 6.3.1.2]
glnA (Ach5_22830): glutamine synthetase [K01915; EC 6.3.1.2]
glnA (Ach5_36150): glutamine synthetase [K01915; EC 6.3.1.2]
ntrY (Ach5_13130): two component sensor kinase [K13598; EC 2.7.13.3]
ntrX (Ach5_13140): two component response regulator [K13599]
atoB (Ach5_33340): acetyl-CoA C-acetyltransferase [K00626; EC 2.3.1.9]
phbA (Ach5_26520): acetyl-CoA acetyltransferase [K00626; EC 2.3.1.9]
Ach5_04290: acetyl-CoA acetyltransferase [K00626; EC 2.3.1.9]
Ach5_48330: acetyl-CoA acetyltransferase [K00626; EC 2.3.1.9]
acaB (Ach5_27820): acetyl-CoA acetyltransferase [K00626; EC 2.3.1.9]
Ach5_01010: two component sensor kinase [K10125; EC 2.7.13.3]
dctB (Ach5_31490): two component sensor kinase for C4-dicarboxylate transport [K10125; EC 2.7.13.3]
dctD (Ach5_01020): two component response regulator for C4-dicarboxylate transport [K10126]
dctD (Ach5_31480): two component response regulator for C4-dicarboxylate transport [K10126]
dctA (Ach5_31500): C4-dicarboxylate transporter DctA [K11103]
rpoN (Ach5_03080): RNA polymerase sigma-54 factor [K03092]
cheR (Ach5_24160): chemotaxis methyltransferase [K00575; EC 2.1.1.80]
cheR (Ach5_04440): chemotaxis methyltransferase [K00575; EC 2.1.1.80]
Ach5_28340: two component sensor kinase/response regulator hybrid [K13924; EC 2.1.1.80, 3.1.1.61]
mcp (Ach5_24180): methyl-accepting chemotaxis protein [K03406]
mcpC (Ach5_07910): methyl-accepting chemotaxis protein [K03406]
mcp (Ach5_25030): methyl-accepting chemotaxis protein [K03406]
mcpV (Ach5_09450): methyl-accepting chemotaxis protein [K03406]
Ach5_51660: chemotaxis protein [K03406]
mcp (Ach5_51720): methyl-accepting chemotaxis protein [K03406]
mclA (Ach5_18180): methyl-accepting chemotaxis protein [K03406]
Ach5_35150: methyl-accepting chemotaxis protein [K03406]
mcp (Ach5_36530): methyl-accepting chemotaxis protein [K03406]
Ach5_03480: methyl-accepting chemotaxis protein [K03406]
mcpA (Ach5_03600): methyl-accepting chemotaxis protein [K03406]
mcpA (Ach5_20540): methyl-accepting chemotaxis protein [K03406]
Ach5_04400: methyl-accepting chemotaxis protein [K03406]
mcpA (Ach5_21000): methyl-accepting chemotaxis protein [K03406]
Ach5_29340: methyl-accepting chemotaxis protein [K03406]
mclA (Ach5_04520): methyl-accepting chemotaxis protein [K03406]
Ach5_22300: chemotaxis protein [K03406]
mcpA (Ach5_05650): methyl-accepting chemotaxis protein [K03406]
Ach5_47910: chemotaxis protein [K03406]
Ach5_48660: chemotaxis protein [K03406]
mcpG (Ach5_06590): chemotaxis methyl-accepting protein [K03406]
Ach5_23470: chemotaxis protein [K03406]
mclA (Ach5_31790): methyl-accepting chemotaxis protein [K03406]
Ach5_32150: methyl-accepting chemotaxis protein [K03406]
Ach5_40140: chemotaxis protein [K03406]
cheW (Ach5_24170): purine-binding chemotaxis protein CheW [K03408]
cheW (Ach5_24190): purine-binding chemotaxis protein CheW [K03408]
cheW (Ach5_25020): purine-binding chemotaxis protein CheW [K03408]
cheW (Ach5_19630): purine-binding chemotaxis protein CheW [K03408]
cheA (Ach5_24200): chemotaxis protein histidine kinase [K03407; EC 2.7.13.3]
cheA (Ach5_04430): chemotaxis protein histidine kinase [K03407; EC 2.7.13.3]
cheY (Ach5_24210): chemotaxis receiver protein [K03413]
cheY (Ach5_04420): chemotaxis receiver protein [K03413]
cheY (Ach5_04460): chemotaxis receiver protein [K03413]
cheB (Ach5_24150): protein-glutamate methylesterase [K03412; EC 3.1.1.61, 3.5.1.44]
cheB (Ach5_04450): protein-glutamate methylesterase [K03412; EC 3.1.1.61, 3.5.1.44]
Ach5_09060: two component sensor kinase [K07716; EC 2.7.13.3]
pleC (Ach5_18080): two-component system, cell cycle sensor histidine kinase PleC [K07716; EC 2.7.13.3]
pleD (Ach5_11970): two component response regulator [K02488; EC 2.7.7.65]
divJ (Ach5_08400): two-component system, cell cycle sensor histidine kinase DivJ [K11357; EC 2.7.13.3]
divK (Ach5_11960): two component response regulator [K11443]
Ach5_12600: two component sensor kinase [K13587; EC 2.7.13.3]
Ach5_23050: histidine phosphotransferase [K13588]
ctrA (Ach5_23010): two component response regulator [K13584]
cpdR (Ach5_36620): chemotaxis response regulator [K13589]
Ach5_34500: two component response regulator [K13589]
Ach5_30110: ABC transporter permease [K11690]
Ach5_24230: transcriptional regulator [K13815]
glsA (Ach5_17790): glutaminase A [K01425; EC 3.5.1.2]
actS (Ach5_00510): two component sensor kinase [K15011; EC 2.7.13.3]
actR (Ach5_00500): two component response regulator [K15012]
fbcF (Ach5_21180): ubiquinol-cytochrome c reductase iron-sulfur subunit [K00411; EC 7.1.1.8]
fbcB (Ach5_21170): ubiquinol-cytochrome c reductase cytochrome b subunit [K00412]
fbcC (Ach5_21160): ubiquinol-cytochrome c reductase cytochrome c1 subunit [K00413]
cy2 (Ach5_13650): cytochrome c2 [K08738]
Ach5_38080: cytochrome c [K08738]
cycM (Ach5_00910): cytochrome c [K08738]
fixN (Ach5_14850): cytochrome c oxidase, FixN chain [K00404; EC 7.1.1.9]
fixO (Ach5_14840): cytochrome c oxidase, FixO chain [K00405]
fixQ (Ach5_14830): cytochrome c oxidase, FixQ chain [K00407]
fixP (Ach5_14820): cytochrome c oxidase, FixP chain [K00406]
cydA (Ach5_38690): cytochrome d ubiquinol oxidase subunit I [K00425; EC 7.1.1.7]
cydB (Ach5_38700): cytochrome d ubiquinol oxidase subunit II [K00426; EC 7.1.1.7]
Ach5_38710: hypothetical protein [K00424; EC 7.1.1.7]
gumB (Ach5_11460): polysaccharide export protein [K01991]
Ach5_28450: exopolysaccharide production protein [K01991]
bexD (Ach5_44960): polysaccharide export protein [K01991]
pssN (Ach5_31220): exopolysaccharide export protein [K01991]
Ach5_25630: protein tyrosine phosphatase [K25307; EC 3.1.3.48]
exoP (Ach5_11470): succinoglycan biosynthesis transport protein ExoP [K16692; EC 2.7.10.3]
Ach5_32470: two component sensor kinase [K07165]
fecR (Ach5_50850): transmembrane sensor [K07165]
fecR (Ach5_47280): transmembrane sensor [K07165]

[Compounds on the reference map, across all species]
Oxygen; Orthophosphate; L-Glutamate; D-Glucose; Manganese; Oxaloacetate; Zinc cation; Succinate; L-Aspartate; L-Glutamine; Copper; Nitrite; D-Glucose 6-phosphate; Fumarate; (S)-Malate; Citrate; Acetoacetate; CO; Potassium cation; Nitrate; Hydrogen; Nickel; Magnesium cation; Ubiquinone; Nitric oxide; L-Noradrenaline; Nitrogen; L-Adrenaline; Menaquinone; L-Fucose; Trimethylamine N-oxide; Bacitracin; Tetrathionate; (3R)-3-Hydroxydodecanoyl-[acyl-carrier protein]; 2-Demethylmenaquinone; Fe-enterobactin; Vancomycin; Lead; Polymyxin B; N-(3-(S)-Hydroxybutyryl)homoserine lactone; 3-Hydroxy-palmitic acid methyl ester; Ramoplanin A2; Colistin sulfate; Fe3+; AI-2; 3',5'-Cyclic diGMP; CAI-1; 12-Methyltetradecanoic acid; cis-11-Methyl-2-dodecenoic acid; AIP-1; CSP; AIP-2; AIP-3; AIP-4; AgrD1 peptide

This pathway is Two-component system - Agrobacterium tumefaciens Ach5.
KEGG pathway atf02020
Class: Environmental Information Processing > Signal transduction

Two-component signal transduction systems enable bacteria to sense, respond, and adapt to changes in their environment or in their intracellular state. Each two-component system consists of a sensor protein-histidine kinase (HK) and a response regulator (RR). In the prototypical two-component pathway, the sensor HK phosphorylates its own conserved His residue in response to a signal(s) in the environment. Subsequently, the phosphoryl group of HK is transferred onto a specific Asp residue on the RR. The activated RR can then effect changes in cellular physiology, often by regulating gene expression. Two-component pathways thus often enable cells to sense and respond to stimuli by inducing changes in transcription.

[Related pathways]
Oxidative phosphorylation; Peptidoglycan biosynthesis; Nitrogen metabolism; Bacterial chemotaxis; Flagellar assembly; Bacterial secretion system
